Cofactor and Prosthetic Group Biosynthesis in Bifidobacterium longum DJO10A
Subsystem of Bifidobacterium longum DJO10A (maitevs/proyecto_redes), a genome-scale metabolic model of Bifidobacterium longum DJO10A. It holds 78 reactions and 39 genes.
The model file names no subsystems; reactions are grouped by the subsystem or pathway that their identifiers have in BiGG, VMH, KEGG or MetaCyc, so a group may be only a fragment of its pathway.

1. Pyridoxal Kinase (PYDXK), EC 2.7.1.35
   ATP-energy + Pyridoxal → ADP + H+ + Pyridoxal 5-phosphate  (cytosol)
   Genes: 6666666.58915.peg.711

2. Cobinamide adenyltransferase (CBIAT), EC 2.5.1.17
   ATP-energy + Cobinamide + H+ ⇌ Adenosyl cobinamide + Triphosphate(5-)  (cytosol)

3. Adenosyl cobinamide kinase (ADOCBIK), EC 2.7.1.156
   Adenosyl cobinamide + ATP-energy → Adenosyl cobinamide phosphate + ADP + H+  (cytosol)

4. Adenosyl cobinamide phosphate guanyltransferase (ACBIPGT), EC 2.7.7.62
   Adenosyl cobinamide phosphate + GTP + H+ → Adenosine-GDP-cobinamide + Diphosphate  (cytosol)

5. Adenosylcobalamin 5-phosphate synthase (ADOCBLS), EC 2.7.8.26
   Adenosine-GDP-cobinamide + N1-(alpha-D-ribosyl)-5,6-dimethylbenzimidazole → Adenosylcobalamin + GMP + H+  (cytosol)

6. Cob(I)alamin adenosyltransferase (CBLAT), EC 2.5.1.17
   ATP-energy + Cob(I)alamin + H+ ⇌ Adenosylcobalamin + Triphosphate(5-)  (cytosol)

7. Chorismate pyruvate lyase (CHRPL), EC 4.1.3.40
   Chorismate → 4-hydroxybenzoate + Pyruvate  (cytosol)

8. Hydroxybenzoate octaprenyltransferase (HBZOPT), EC 2.5.1.39
   All-trans-Octaprenyl diphosphate + 4-hydroxybenzoate → Diphosphate + 3-Octaprenyl-4-hydroxybenzoate + H+  (cytosol)

9. Octaprenyl-hydroxybenzoate decarboxylase (OPHBDC), EC 4.1.1.98
   3-Octaprenyl-4-hydroxybenzoate + H+ → 2-Octaprenylphenol + CO2  (cytosol)

10. 2-Octaprenylphenol hydroxylase (anaerobic) (OPHHX3)
   2-Octaprenylphenol + 2 ATP-energy + 3 H2O + NAD+ → 2-Octaprenyl-6-hydroxyphenol + 2 ADP + 3 H+ + NADH + 2 phosphate  (cytosol)

11. 2-octaprenyl-6-hydroxyphenol methylase (OHPHM), EC 2.1.1.222
   2-Octaprenyl-6-hydroxyphenol + S-Adenosyl-L-methionine → 2-Octaprenyl-6-methoxyphenol + S-Adenosyl-L-homocysteine + H+  (cytosol)

12. 2-octaprenyl-6-methoxyphenol hydroxylase (anaerobic) (OMPHHX3)
   2-Octaprenyl-6-methoxyphenol + 2 ATP-energy + 3 H2O + NAD+ → 2-Octaprenyl-6-methoxy-1,4-benzoquinol + 2 ADP + 3 H+ + NADH + 2 phosphate  (cytosol)

13. 2-Octaprenyl-6-methoxy-benzoquinol methylase (OMBZLM), EC 2.1.1.201
   2-Octaprenyl-6-methoxy-1,4-benzoquinol + S-Adenosyl-L-methionine → 2-Octaprenyl-3-methyl-6-methoxy- 1,4-benzoquinol + S-Adenosyl-L-homocysteine + H+  (cytosol)

14. 2-Octaprenyl-3-methyl-6-methoxy-1,4-benzoquinol hydroxylase (anaerobic) (OMMBLHX3)
   2-Octaprenyl-3-methyl-6-methoxy- 1,4-benzoquinol + 2 ATP-energy + 3 H2O + NAD+ → 2-Octaprenyl-3-methyl-5-hydroxy-6-methoxy-1,4-benzoquinol + 2 ADP + 3 H+ + NADH + 2 phosphate  (cytosol)

15. 3-Dimethylubiquinonol 3-methyltransferase (DMQMT), EC 2.1.1.64
   2-Octaprenyl-3-methyl-5-hydroxy-6-methoxy-1,4-benzoquinol + S-Adenosyl-L-methionine → S-Adenosyl-L-homocysteine + H+ + Ubiquinol-8  (cytosol)

16. 1-deoxy-D-xylulose 5-phosphate synthase (DXPS), EC 2.2.1.7
   Glyceraldehyde 3-phosphate + H+ + Pyruvate → CO2 + 1-deoxy-D-xylulose 5-phosphate  (cytosol)
   Genes: 6666666.58915.peg.927

17. Thiazole phosphate synthesis (THZPSN)
   ATP-energy + L-cysteine + 1-deoxy-D-xylulose 5-phosphate + L-tyrosine → 4-Hydroxy-benzyl alcohol + 4-Methyl-5-(2-phosphoethyl)-thiazole + L-alanine + AMP + CO2 + H2O + Diphosphate  (cytosol)
   Genes: 6666666.58915.peg.841 and 6666666.58915.peg.842 and 6666666.58915.peg.272 and 6666666.58915.peg.843

18. Thiamine-phosphate diphosphorylase (TMPPP), EC 2.5.1.3
   2-Methyl-4-amino-5-hydroxymethylpyrimidine diphosphate + 4-Methyl-5-(2-phosphoethyl)-thiazole + H+ → Diphosphate + Thiamin monophosphate  (cytosol)
   Genes: 6666666.58915.peg.156

19. Thiamine-phosphate kinase (TMPK), EC 2.7.4.16
   ATP-energy + Thiamin monophosphate → ADP + Thiamine diphosphate  (cytosol)

20. Acyl-carrier protein synthase (ACPS1), EC 2.7.8.7
   Apoprotein [Acyl Carrier Protein] + CoA → Acyl carrier protein + H+ + Adenosine 3,5-bismonophosphate(4-)  (cytosol)

21. 4-amino-4-deoxychorismate synthase (ADCS), EC 2.6.1.85
   Chorismate + L-glutamine → 4-amino-4-deoxychorismate + L-glutamate  (cytosol)
   Genes: 6666666.58915.peg.1056 or 6666666.58915.peg.1431

22. Dihydrofolate synthase (DHFS), EC 6.3.2.12, 6.3.2.17
   ATP-energy + Dihydropteroate + L-glutamate → ADP + 7,8-Dihydrofolate + H+ + phosphate  (cytosol)
   Genes: 6666666.58915.peg.245 and 6666666.58915.peg.245

23. Dihydrofolate Reductase (DHFR), EC 1.5.1.3
   7,8-Dihydrofolate + H+ + NADPH ⇌ NADP+ + 5,6,7,8-Tetrahydrofolate  (cytosol)
   Genes: 6666666.58915.peg.1851

24. Glutamyl-tRNA synthetase (GLUTRS), EC 6.1.1, 6.1.1.17, 6.1.1.24
   ATP-energy + L-glutamate + TRNA (Glu) → AMP + L-Glutamyl-tRNA(Glu) + Diphosphate  (cytosol)
   Genes: 6666666.58915.peg.1303

25. Glutamyl-tRNA reductase (GLUTRR), EC 1.2.1.70
   L-Glutamyl-tRNA(Glu) + H+ + NADPH → L-Glutamate 1-semialdehyde + NADP+ + TRNA (Glu)  (cytosol)

26. Glutamate-1-semialdehyde aminotransferase (G1SAT), EC 5.4.3.8
   L-Glutamate 1-semialdehyde ⇌ 5-Amino-4-oxopentanoate  (cytosol)

27. Porphobilinogen Synthase (PPBNGS), EC 4.2.1.24
   2 5-Amino-4-oxopentanoate → H+ + 2 H2O + Porphobilinogen  (cytosol)

28. Hydroxymethylbilane Synthase (HMBS), EC 2.5.1.61, 4.3.1.8
   H2O + 4 Porphobilinogen → Hydroxymethylbilane + 4 Ammonium  (cytosol)

29. Uroporphyrinogen-Iii Synthase (UPP3S), EC 4.2.1.75
   Hydroxymethylbilane → H2O + Uroporphyrinogen III  (cytosol)

30. Uroporphyrinogen methyltransferase (UPP3MT), EC 2.1.1.107
   2 S-Adenosyl-L-methionine + Uroporphyrinogen III → 2 H+ + 2 S-Adenosyl-L-homocysteine + Dihydrosirohydrochlorin  (cytosol)

31. Sirohydrochlorin dehydrogenase (NAD) (SHCHD2), EC 1.3.1.76
   Dihydrosirohydrochlorin + NAD+ → H+ + NADH + Sirohydrochlorin  (cytosol)

32. Sirohydrochlorin ferrochelatase (SHCHF), EC 4.99.1.4
   Fe2+ + Sirohydrochlorin → 2 H+ + Siroheme  (cytosol)

33. Uroporphyrinogen Decarboxylase (Uroporphyrinogen Iii) (UPPDC1), EC 4.1.1.37
   4 H+ + Uroporphyrinogen III → 4 CO2 + Coproporphyrinogen III  (cytosol)

34. Oxygen Independent coproporphyrinogen-III oxidase (CPPPGO2), EC 1.3.98.3, 1.3.99.22
   2 S-Adenosyl-L-methionine + Coproporphyrinogen III → 2 CO2 + 2 5-Deoxyadenosine + 2 L-methionine + Protoporphyrinogen IX  (cytosol)

35. 5-deoxyadenosine nuclosidase (5DOAN)
   5-Deoxyadenosine + H2O → 5-deoxyribose + Adenine  (cytosol)

36. Protoporphyrinogen oxidase (anaerobic) (PPPGO3), EC 1.3.3.4
   3 Fumarate + Protoporphyrinogen IX → Protoporphyrin + 3 Succinate  (cytosol)

37. Coproporphyrinogen Oxidase (O2 Required) (CPPPGO), EC 1.3.3.3
   Coproporphyrinogen III + 2 H+ + O2 → 2 CO2 + 2 H2O + Protoporphyrinogen IX  (cytosol)
   Genes: 6666666.58915.peg.614

38. O-Phospho-4-hydroxy-L-threonine:2-oxoglutarate aminotransferase (OHPBAT), EC 2.6.1.52
   L-glutamate + 2-Oxo-3-hydroxy-4-phosphobutanoate ⇌ 2-Oxoglutarate + O-Phospho-4-hydroxy-L-threonine  (cytosol)
   Genes: 6666666.58915.peg.1844

39. 4-Hydroxy-L-threonine synthase (4HTHRS), EC 4.2.3, 4.2.3.1
   H2O + O-Phospho-4-hydroxy-L-threonine → 4-Hydroxy-L-threonine + phosphate  (cytosol)
   Genes: 6666666.58915.peg.821

40. Dephospho Coenzyme A Kinase (DPCOAK), EC 2.7.1.24
   ATP-energy + Dephospho-CoA → ADP + CoA + H+  (cytosol)
   Genes: 6666666.58915.peg.779

41. Erythrose 4-phosphate dehydrogenase (E4PD), EC 1.2.1.72
   D-Erythrose 4-phosphate + H2O + NAD+ ⇌ 4-Phospho-D-erythronate + 2 H+ + NADH  (cytosol)
   Genes: 6666666.58915.peg.255

42. GTP Cyclohydrolase I (GTPCI), EC 3.5.4.16
   GTP + H2O → 7,8-dihydroneopterin 3-triphosphate(4-) + Formate + H+  (cytosol)
   Genes: 6666666.58915.peg.1908

43. GTP diphosphokinase (GTPDPK), EC 2.7.6.5
   ATP-energy + GTP → AMP + Guanosine 3-diphosphate 5-triphosphate + H+  (cytosol)
   Genes: 6666666.58915.peg.336 or 6666666.58915.peg.303

44. Hydroxyethylthiazole kinase (HETZK), EC 2.7.1.50
   4-Methyl-5-(2-hydroxyethyl)-thiazole + ATP-energy → 4-Methyl-5-(2-phosphoethyl)-thiazole + ADP + H+  (cytosol)
   Genes: 6666666.58915.peg.157

45. Hydroxymethylpyrimidine kinase (ATP) (HMPK1), EC 2.7.1.49
   4-Amino-5-hydroxymethyl-2-methylpyrimidine + ATP-energy → 4-Amino-2-methyl-5-phosphomethylpyrimidine + ADP + H+  (cytosol)
   Genes: 6666666.58915.peg.1732

46. Phosphomethylpyrimidine kinase (PMPK), EC 2.7.4.7
   4-Amino-2-methyl-5-phosphomethylpyrimidine + ATP-energy → 2-Methyl-4-amino-5-hydroxymethylpyrimidine diphosphate + ADP  (cytosol)
   Genes: 6666666.58915.peg.1732

47. 2-C-methyl-D-erythritol 4-phosphate cytidylyltransferase (MEPCT), EC 2.7.7.60
   2-C-methyl-D-erythritol 4-phosphate + CTP + H+ → 4-(cytidine 5-diphospho)-2-C-methyl-D-erythritol + Diphosphate  (cytosol)
   Genes: 6666666.58915.peg.1122

48. 4-(cytidine 5-diphospho)-2-C-methyl-D-erythritol kinase (CDPMEK), EC 2.7.1.148
   4-(cytidine 5-diphospho)-2-C-methyl-D-erythritol + ATP-energy → 2-phospho-4-(cytidine 5-diphospho)-2-C-methyl-D-erythritol + ADP + H+  (cytosol)
   Genes: 6666666.58915.peg.1498

49. 2-C-methyl-D-erythritol 2,4-cyclodiphosphate synthase (MECDPS), EC 4.6.1.12
   2-phospho-4-(cytidine 5-diphospho)-2-C-methyl-D-erythritol → 2-C-methyl-D-erythritol 2,4-cyclodiphosphate + CMP  (cytosol)
   Genes: 6666666.58915.peg.785

50. 2C-methyl-D-erythritol 2,4 cyclodiphosphate dehydratase (MECDPDH2)
   2-C-methyl-D-erythritol 2,4-cyclodiphosphate + NADH → 1-hydroxy-2-methyl-2-(E)-butenyl 4-diphosphate + H2O + NAD+  (cytosol)
   Genes: 6666666.58915.peg.137

51. 1-hydroxy-2-methyl-2-(E)-butenyl 4-diphosphate reductase (dmpp) (DMPPS), EC 1.17.1.2
   NADH + 1-hydroxy-2-methyl-2-(E)-butenyl 4-diphosphate + 2 H+ → H2O + NAD+ + Dimethylallyl diphosphate  (cytosol)
   Genes: 6666666.58915.peg.253

52. Dimethylallyltranstransferase (DMATT), EC 2.5.1.1
   Dimethylallyl diphosphate + Isopentenyl diphosphate → Diphosphate + Geranyl diphosphate + H+  (cytosol)
   Genes: 6666666.58915.peg.323 and 6666666.58915.peg.323 and 6666666.58915.peg.323 and 6666666.58915.peg.323

53. Geranyltranstransferase (GRTT), EC 2.5.1.10
   Geranyl diphosphate + Isopentenyl diphosphate → Farnesyl diphosphate + Diphosphate  (cytosol)
   Genes: 6666666.58915.peg.323 and 6666666.58915.peg.323 and 6666666.58915.peg.323 and 6666666.58915.peg.323

54. Undecaprenyl diphosphate synthase (UDCPDPS), EC 2.5.1, 2.5.1.31, 2.5.1.
   Farnesyl diphosphate + 8 Isopentenyl diphosphate → 8 Diphosphate + Undecaprenyl diphosphate  (cytosol)

55. 1-hydroxy-2-methyl-2-(E)-butenyl 4-diphosphate reductase (ipdp) (IPDPS), EC 1.17.1.2
   H+ + 1-hydroxy-2-methyl-2-(E)-butenyl 4-diphosphate + NADH → H2O + Isopentenyl diphosphate + NAD+  (cytosol)
   Genes: 6666666.58915.peg.253

56. NAD Kinase (NADK), EC 2.7.1.23
   ATP-energy + NAD+ → ADP + H+ + NADP+  (cytosol)
   Genes: 6666666.58915.peg.829

57. NAD synthase (nh3) (NADS1), EC 6.3.1.5, 6.3.5.1
   ATP-energy + Deamino-NAD+ + Ammonium → AMP + H+ + NAD+ + Diphosphate  (cytosol)
   Genes: 6666666.58915.peg.731

58. Pantothenate Kinase (PNTK), EC 2.7.1.33
   ATP-energy + (R)-Pantothenate → D-4-Phosphopantothenate + ADP + H+  (cytosol)
   Genes: 6666666.58915.peg.958

59. Phosphopantothenoylcysteine Decarboxylase (PPCDC), EC 4.1.1.36
   N-((R)-4-Phosphopantothenoyl)-L-cysteine + H+ → CO2 + Pantetheine 4-phosphate  (cytosol)

60. Riboflavin Kinase (RBFK), EC 2.7.1.26
   ATP-energy + Riboflavin → ADP + FMN + H+  (cytosol)
   Genes: 6666666.58915.peg.1807 and 6666666.58915.peg.1807

61. FMN reductase (FMNRx2), EC 1.5.1.-, 1.5.1.38, 1.5.1.39
   FMN + H+ + NADPH → Reduced FMN + NADP+  (cytosol)
   Genes: 6666666.58915.peg.1550

62. FMN Adenylyltransferase (FMNAT), EC 2.7.7.2
   ATP-energy + FMN → Diphosphate + FAD  (cytosol)
   Genes: 6666666.58915.peg.1807 and 6666666.58915.peg.1807

63. L-aspartate oxidase (ASPO6), EC 1.4.3.16
   L-aspartate + O2 → H+ + Hydrogen peroxide + Iminoaspartate  (cytosol)
   Genes: 6666666.58915.peg.270

64. Quinolinate synthase (QULNS), EC 2.5.1.72
   Dihydroxyacetone phosphate + Iminoaspartate → 2 H2O + phosphate + Quinolinate(2-)  (cytosol)
   Genes: 6666666.58915.peg.269

65. Nicotinate-Nucleotide Diphosphorylase (Carboxylating) (NNDPR), EC 2.4.2.19
   2 H+ + 5-Phospho-alpha-D-ribose 1-diphosphate + Quinolinate(2-) → CO2 + Nicotinate-D-ribonucleotide + Diphosphate  (cytosol)
   Genes: 6666666.58915.peg.271

66. Nicotinate-nucleotide dimethylbenzimidazole phosphoribosyltransferase (NNDMBRT), EC 2.4.2.21
   5,6-Dimethylbenzimidazole + Nicotinate-D-ribonucleotide → N1-(5-Phospho-alpha-D-ribosyl)-5,6-dimethylbenzimidazole + H+ + Nicotinate  (cytosol)

67. Alpha-ribazole 5-phosphate phosphatase (RZ5PP), EC 3.1.3.73
   N1-(5-Phospho-alpha-D-ribosyl)-5,6-dimethylbenzimidazole + H2O → phosphate + N1-(alpha-D-ribosyl)-5,6-dimethylbenzimidazole  (cytosol)

68. Isochorismate synthase (ICHORS), EC 5.4.4.2
   Chorismate ⇌ Isochorismate  (cytosol)

69. L threonine kinase (LTHRK), EC 2.7.1.177
   ATP-energy + L-threonine → ADP + H+ + L-Threonine O-3-phosphate  (cytosol)

70. Nicotinamidase (NNAM), EC 3.5.1.19
   H2O + Nicotinamide → Nicotinate + Ammonium  (cytosol)
   Genes: 6666666.58915.peg.669

71. Pyridoxamine Kinase (PYDAMK), EC 2.7.1.35
   ATP-energy + Pyridoxamine → ADP + H+ + Pyridoxamine 5-phosphate  (cytosol)
   Genes: 6666666.58915.peg.711

72. Pyridoxine Kinase (PYDXNK), EC 2.7.1.35
   ATP-energy + Pyridoxine → ADP + H+ + Pyridoxine 5-phosphate  (cytosol)
   Genes: 6666666.58915.peg.711

73. O-succinylbenzoate-CoA synthase (SUCBZS), EC 4.2.1.113
   2-Succinyl-6-hydroxy-2,4-cyclohexadiene-1-carboxylate → H2O + O-Succinylbenzoate  (cytosol)

74. O-succinylbenzoate-CoA ligase (SUCBZL), EC 6.2.1.26
   ATP-energy + CoA + O-Succinylbenzoate → AMP + Diphosphate + O-Succinylbenzoyl-CoA  (cytosol)

75. Naphthoate synthase (NPHS), EC 4.1.3.36
   O-Succinylbenzoyl-CoA → CoA + 1,4-Dihydroxy-2-naphthoate  (cytosol)

76. 1,4-dihydroxy-2-naphthoate octaprenyltransferase (DHNAOT4), EC 2.5.1.74
   All-trans-Octaprenyl diphosphate + 1,4-Dihydroxy-2-naphthoate → CO2 + Diphosphate + 2-Demethylmenaquinol 8  (cytosol)
   Genes: 6666666.58915.peg.1839

77. 4-amino-2-methyl-5-phosphomethylpyrimidine synthetase (AMPMS2)
   5-amino-1-(5-phospho-D-ribosyl)imidazole + H2O + NAD+ → 4-Amino-2-methyl-5-phosphomethylpyrimidine + 2 Formate + 3 H+ + NADH  (cytosol)
   Genes: 6666666.58915.peg.1731

78. Thiamine kinase (TMK), EC 2.7.1.89
   ATP-energy + Thiamin → ADP + H+ + Thiamin monophosphate  (cytosol)